Thiamine metabolism in Listeria fleischmannii 1991
Subsystem of 1430899.3 (emmamglass/ProbioticsAndWomensHealth), a genome-scale metabolic model of Listeria fleischmannii 1991. It holds 5 reactions and 7 genes.
The model file names no subsystems; reactions are grouped by the subsystem or pathway that their identifiers have in BiGG, VMH, KEGG or MetaCyc, so a group may be only a fragment of its pathway.
Gene identifiers with a prefix, such as lwi:UE46_08530, appear to be sequence matches in KEGG and can belong to other species.

1. 1-Deoxy-D-Xylulose-5-Phosphate Synthase, EC 2.2.1.7
   Pyruvate + H+ + Glyceraldehyde3-phosphate => CO2 + 1-deoxy-D-xylulose5-phosphate  (cytosol)
   Genes: lwi:UE46_08530 or ega:AL523_00915

2. Hydroxyethylthiazole Kinase, EC 2.7.1.50
   4-Methyl-5--2-hydroxyethyl-thiazole + ATP <=> 4-Methyl-5--2-phosphoethyl-thiazole + ADP + H+  (cytosol)
   Genes: hxa:Halxa_1353

3. Rxnqt-4191.D, EC 3.1.3.-, 3.1.3.100, 3.1.3.2
   Thiamine phosphate + H2O => Thiamin + Phosphate + H+  (cytosol)
   Genes: psuu:Psuf_007680 or llm:llmg_1854 or lsg:lse_1799

4. Thiamine Pyrophosphokinase, EC 2.7.6.2
   ATP + Thiamin <=> AMP + TPP + H+  (cytosol)
   Genes: lmh:LMHCC_0740

5. Thiamin Diphosphate Phosphohydrolase, EC 3.6.1.15
   TPP + H2O <=> Phosphate + H+ + Thiamine phosphate  (cytosol)
   Genes: psuu:Psuf_007680 or lsg:lse_1799